Nucleotide metabolism in Homo sapiens
Subsystem of blankName (saracardoso/Metabolic_Models), a genome-scale metabolic model of Homo sapiens. It holds 118 reactions and 159 genes.

reaction | equation | compartment | EC | gene rule | PMID
MAR03965 | dUDP + H2O → dUMP + H+ + Pi | cytosol | 3.6.1.23 | DUT | -
MAR03968 | ADP + dUDP ⇌ ATP + dUMP | cytosol | 2.7.4.9 | DTYMK | -
MAR03966 | ATP + H2O → AMP + H+ + PPi | mitochondria | 3.6.1.19 | ITPA | -
MAR03967 | CDP + GDP ⇌ CMP + GTP | cytosol | 2.7.4.14 | CMPK1 | -
MAR03999 | ADP + H2O → AMP + H+ + Pi | extracellular | 3.6.1.5 | ENTPD1 or ENTPD3 or ENTPD8 | 11278936 Closed in the default model.
MAR04024 | ADP + CDP ⇌ ATP + CMP | cytosol | 2.7.4.14, 2.7.4.25 | CMPK1 | 10462544, 11912132, 132087, 7581800, 8867780
MAR04026 | ADP + CDP ⇌ ATP + CMP | mitochondria | 2.7.4.14 | CMPK2 | 10462544, 11912132, 132087, 7581800, 8867780
MAR04054 | ATP + thymidine → ADP + dTMP + H+ | cytosol | 2.7.1.21 | TK1 | 1063125, 14519855, 3457791
MAR04061 | H2O + UTP → H+ + Pi + UDP | extracellular | 3.6.1.39, 3.6.1.5 | ENTPD1 or ENTPD3 or ENTPD8 | 15652174, 16752921, 17095758
MAR04083 | adenosine + ATP → ADP + AMP + H+ | mitochondria | - | ADK or DCK | -
MAR04136 | GTP + H2O → GDP + H+ + Pi | extracellular | 3.6.5.1, 3.6.5.2, 3.6.5.3, 3.6.5.4, 3.6.5.5, 3.6.5.6 | ENTPD2 or DNM2 or DNM1L or EEF1A2 or DNM1 or ENTPD1 or EFL1 or EEF1A1 or GFM2 or EEF2 or ENTPD3 or GFM1 or CANT1 or TUFM or ENTPD5 or ENTPD8 or ENTPD4 or ENTPD6 or DNM3 | 15652174, 16752921, 17095758
MAR04180 | ATP + cytidine → ADP + CMP + H+ | cytosol | 2.7.1.48 | UCK1 or UCK2 or UCKL1 | 132087, 64250
MAR04185 | ATP + H+ + sulfate → adenylyl sulfate + PPi | cytosol | 2.7.7.4 | PAPSS1 or PAPSS2 | 10679223 Closed in the default model.
MAR04186 | adenylyl sulfate + ATP → ADP + H+ + PAPS | cytosol | 2.7.1.25 | PAPSS1 or PAPSS2 | 10679223, 11931637
MAR04342 | H2O + IDP → H+ + IMP + Pi | extracellular | 3.6.1.5, 3.6.1.6 | ENTPD2 or ENTPD1 or ENTPD3 or CANT1 or ENTPD5 or ENTPD8 or ENTPD4 or ENTPD6 | 15652174, 16752921, 17095758 Closed in the default model.
MAR04344 | 5,6-Dihydrouracil + NAD+ → H+ + NADH + uracil | cytosol | 1.3.1.1 | - | 1260500 Closed in the default model.
MAR04680 | 2-deoxy-D-ribose-1-phosphate + uracil → deoxyuridine + Pi | cytosol | 2.4.2.3 | UPP2 or UPP1 | 14038100, 14156740, 6198074, 7838140 Closed in the default model.
MAR04641 | ATP + deoxyuridine → ADP + dUMP + H+ | cytosol | 2.7.1.21 | TK1 | 1063125, 16630572, 3457791
MAR04483 | ATP + thymidine → ADP + dTMP + H+ | mitochondria | 2.7.1.21 | TK2 | 1063125, 14519855, 3457791
MAR04516 | dCDP + H2O → dCMP + H+ + Pi | cytosol | 3.6.1.12 | DCTPP1 | 6121703
MAR04507 | dCMP + H2O → dUMP + NH3 | cytosol | 3.5.4.12 | DCTD | 8448179
MAR08450 | dCDP + dGDP ⇌ dCMP + dGTP | cytosol | 2.7.4.14 | CMPK1 | -
MAR08452 | 2 dCDP ⇌ dCMP + dCTP | cytosol | 2.7.4.14 | CMPK1 | -
MAR08454 | dADP + dCDP ⇌ dATP + dCMP | cytosol | 2.7.4.14 | CMPK1 | -
MAR07160 | 0.3 dATP + 0.2 dCTP + 0.2 dGTP + 0.3 dTTP → DNA + PPi | cytosol | 2.7.7.7 | (POLE4 and POLE3) or (POLD1 and POLD3 and POLD2 and POLD4) or (POLA2 and POLA1) or (POLA2 and POLD1 and POLD3 and POLE2 and POLA1 and POLD2 and POLE4 and POLE3 and POLD4 and POLE) or REV3L or POLQ or POLB or POLI or RFC5 or TENT4A or POLK or POLM or POLN or MYBBP1A or POLG or POLL or POLH or POLG2 | -
MAR07163 | DNA + H2O → 0.3 dAMP + 0.2 dCMP + 0.2 dGMP + 0.3 dTMP + H+ | cytosol | 3.1.11.2 | (RAD1 and RAD9A) or ATRIP or TREX2 or TREX1 | - Closed in the default model.
MAR07802 | 2 dADP ⇌ dAMP + dATP | cytosol | 2.7.4.3 | AK5 | -
MAR07869 | dADP + UDP ⇌ dATP + UMP | cytosol | 2.7.4.14 | CMPK1 | -
MAR08469 | CDP + dADP ⇌ CMP + dATP | cytosol | 2.7.4.14 | CMPK1 | -
MAR07863 | CDP + UDP ⇌ CTP + UMP | cytosol | 2.7.4.14 | CMPK1 | -
MAR07161 | 0.18 ATP + 0.3 CTP + 0.34 GTP + 0.18 UTP → PPi + RNA | cytosol | 2.7.7.6, 2.7.7.19, 2.7.7.52 | (POLR3G or POLR3GL) and (PAPOLA or PAPOLG or TENT2 or PAPOLB) and (TUT7 or TUT4 or TUT1) and POLR2J and POLR3B and POLR2B and POLR3E and POLR1H and POLR1A and POLR2E and POLRMT and POLR2F and POLR3H and POLR2C and POLR2I and MTPAP and POLR1B and POLR3F and POLR1E and POLR2D and POLR2K and POLR3A and POLR3K and POLR2H and POLR2G and POLR3D and POLR1C and POLR2L and POLR2A and POLR3C and POLR1D | -
MAR07164 | H2O + RNA → 0.18 AMP + 0.3 CMP + 0.34 GMP + H+ + 0.18 UMP | cytosol | 3.1.11.2 | (RAD1 and RAD9A) or ATRIP or TREX2 or TREX1 | - Closed in the default model.
MAR07865 | 2 UDP ⇌ UMP + UTP | cytosol | 2.7.4.14 | CMPK1 | -
MAR07867 | GDP + UDP ⇌ GTP + UMP | cytosol | 2.7.4.14 | CMPK1 | -
MAR07871 | dCDP + UDP ⇌ dCTP + UMP | cytosol | 2.7.4.14 | CMPK1 | -
MAR08471 | CDP + dCDP ⇌ CMP + dCTP | cytosol | 2.7.4.14 | CMPK1 | -
MAR07873 | dGDP + UDP ⇌ dGTP + UMP | cytosol | 2.7.4.14 | CMPK1 | -
MAR08448 | CDP + dGDP ⇌ CMP + dGTP | cytosol | 2.7.4.14 | CMPK1 | -
MAR08456 | dCDP + UDP ⇌ dCMP + UTP | cytosol | 2.7.4.14 | CMPK1 | -
MAR08463 | CDP + dCDP ⇌ CTP + dCMP | cytosol | 2.7.4.14 | CMPK1 | -
MAR08465 | 2 CDP ⇌ CMP + CTP | cytosol | 2.7.4.14 | CMPK1 | -
MAR08467 | CDP + UDP ⇌ CMP + UTP | cytosol | 2.7.4.14 | CMPK1 | -
MAR04601 | ATP + deoxyguanosine → ADP + dGMP + H+ | mitochondria | 2.7.1.113 | DGUOK | 15748706
MAR08481 | dADP + dGDP ⇌ dATP + dGMP | mitochondria | - | - | -
MAR04633 | ATP + deoxyadenosine → ADP + dAMP + H+ | cytosol | 2.7.1.76 | ADA | 11812127, 202960
MAR04806 | 10-formyl-THF + GAR → H+ + N-formyl-GAR + THF | cytosol | 2.1.2.2 | GART | 11381136, 4084560, 9265631
MAR05394 | guanosine + H2O → NH3 + xanthosine | cytosol | 3.5.4.15 | - | 10348987, 14725335 Closed in the default model.
MAR07162 | 0.18 ADP + 0.3 CDP + 0.34 GDP + 0.18 UDP → Pi + RNA | cytosol | 2.7.7.8 | (POLR3G or POLR3GL) and (PAPOLA or PAPOLG or TENT2 or PAPOLB) and (TUT7 or TUT4 or TUT1) and POLR2J and POLR3B and POLR2B and POLR3E and POLR1H and POLR1A and POLR2E and POLRMT and POLR2F and POLR3H and POLR2C and POLR2I and MTPAP and POLR1B and POLR3F and POLR1E and POLR2D and POLR2K and POLR3A and POLR3K and POLR2H and POLR2G and POLR3D and POLR1C and POLR2L and POLR2A and POLR3C and POLR1D | -
MAR07713 | AMP + H2O → adenosine + Pi | lysosome | 3.1.3.5 | NT5C2 or NT5C1A or NT5C3A or NT5C or NT5E or NT5C3B or NT5C1B or NT5M or NT5C1B-RDH14 | - Closed in the default model.
MAR07716 | H2O + UMP → Pi + uridine | lysosome | 3.1.3.5 | NT5C2 or NT5C1A or NT5C3A or NT5C or NT5E or NT5C3B or NT5C1B or NT5M or NT5C1B-RDH14 | - Closed in the default model.
MAR07721 | CMP + H2O → cytidine + Pi | lysosome | 3.1.3.5 | NT5C2 or NT5C1A or NT5C3A or NT5C or NT5E or NT5C3B or NT5C1B or NT5M or NT5C1B-RDH14 | - Closed in the default model.
MAR07725 | dTMP + H2O → Pi + thymidine | lysosome | 3.1.3.- | NT5C2 or NT5C1A or NT5C3A or NT5C or NT5E or NT5C3B or NT5C1B or NT5M or NT5C1B-RDH14 | - Closed in the default model.
MAR07728 | GMP + H2O → guanosine + Pi | lysosome | 3.1.3.5 | NT5C2 or NT5C1A or NT5C3A or NT5C or NT5E or NT5C3B or NT5C1B or NT5M or NT5C1B-RDH14 | - Closed in the default model.
MAR07800 | ADP + GDP → AMP + GTP | cytosol | 2.7.4.3 | AK5 | - Closed in the default model.
MAR07801 | ADP + GDP ⇌ AMP + GTP | mitochondria | 2.7.4.10 | AK3 | -
MAR07866 | 2 UDP ⇌ UMP + UTP | nucleus | 2.7.4.14 | CMPK1 | -
MAR07864 | CDP + UDP ⇌ CTP + UMP | nucleus | 2.7.4.14 | CMPK1 | -
MAR07885 | ADP + CTP → ATP + CDP | nucleus | 2.7.4.6 | NME1-NME2 or NME1 or NME2 | - Closed in the default model.
MAR08449 | CDP + dGDP ⇌ CMP + dGTP | nucleus | 2.7.4.14 | CMPK1 | -
MAR07874 | dGDP + UDP ⇌ dGTP + UMP | nucleus | 2.7.4.14 | CMPK1 | -
MAR07888 | ADP + dGTP → ATP + dGDP | nucleus | 2.7.4.6 | NME1-NME2 or NME1 or NME2 | - Closed in the default model.
MAR08451 | dCDP + dGDP ⇌ dCMP + dGTP | nucleus | 2.7.4.14 | CMPK1 | -
MAR08453 | 2 dCDP ⇌ dCMP + dCTP | nucleus | 2.7.4.14 | CMPK1 | -
MAR08455 | dADP + dCDP ⇌ dATP + dCMP | nucleus | 2.7.4.14 | CMPK1 | -
MAR07870 | dADP + UDP ⇌ dATP + UMP | nucleus | 2.7.4.14 | CMPK1 | -
MAR07892 | ADP + dATP → ATP + dADP | nucleus | 2.7.4.6 | NME1-NME2 or NME1 or NME2 | - Closed in the default model.
MAR08470 | CDP + dADP ⇌ CMP + dATP | nucleus | 2.7.4.14 | CMPK1 | -
MAR07868 | GDP + UDP ⇌ GTP + UMP | nucleus | 2.7.4.14 | CMPK1 | -
MAR07872 | dCDP + UDP ⇌ dCTP + UMP | nucleus | 2.7.4.14 | CMPK1 | -
MAR07891 | ADP + dCTP → ATP + dCDP | nucleus | 2.7.4.6 | NME1-NME2 or NME1 or NME2 | - Closed in the default model.
MAR08457 | dCDP + UDP ⇌ dCMP + UTP | nucleus | 2.7.4.14 | CMPK1 | -
MAR08459 | ADP + dCDP ⇌ ATP + dCMP | nucleus | 2.7.4.14 | CMPK1 | -
MAR08460 | CDP + dCDP ⇌ CTP + dCMP | nucleus | 2.7.4.14 | CMPK1 | -
MAR08466 | 2 CDP ⇌ CMP + CTP | nucleus | 2.7.4.14 | CMPK1 | -
MAR08462 | dCDP + GDP ⇌ dCMP + GTP | nucleus | 2.7.4.14 | CMPK1 | -
MAR08478 | ADP + dCMP + H+ ⇌ ATP + deoxycytidine | nucleus | 2.7.1.74 | DCK | -
MAR08479 | dCMP + H+ + UDP ⇌ deoxycytidine + UTP | nucleus | 2.7.1.74 | DCK | -
MAR08480 | deoxycytidine + H2O → deoxyuridine + NH3 | nucleus | 3.5.4.5 | AICDA | - Closed in the default model.
MAR07884 | ADP + UTP → ATP + UDP | nucleus | 2.7.4.6 | NME1-NME2 or NME1 or NME2 | - Closed in the default model.
MAR08468 | CDP + UDP ⇌ CMP + UTP | nucleus | 2.7.4.14 | CMPK1 | -
MAR08472 | CDP + dCDP ⇌ CMP + dCTP | nucleus | 2.7.4.14 | CMPK1 | -
MAR07876 | ADP + UDP ⇌ ATP + UMP | nucleus | 2.7.4.14 | CMPK1 | -
MAR08458 | ADP + CDP ⇌ ATP + CMP | nucleus | 2.7.4.14 | CMPK1 | -
MAR08464 | CDP + GDP ⇌ CMP + GTP | nucleus | 2.7.4.14 | CMPK1 | -
MAR07875 | ADP + UDP ⇌ ATP + UMP | mitochondria | 2.7.4.14 | CMPK2 | -
MAR07717 | H2O + UMP → Pi + uridine | mitochondria | - | NT5C2 or NT5C1A or NT5C3A or NT5C or NT5E or NT5C3B or NT5C1B or NT5M or NT5C1B-RDH14 | -
MAR07878 | ADP + dITP → ATP + dIDP | cytosol | 2.7.4.6 | NME1-NME2 or NME3 or NME4 or NME5 or NME7 or NME6 or NME1 or NME2 | - Closed in the default model.
MAR07879 | dITP + H2O → dIMP + H+ + PPi | cytosol | 3.6.1.19 | ITPA | -
MAR07880 | dIMP + H2O → deoxyinosine + Pi | cytosol | 3.1.3.- | NT5C | -
MAR07881 | ADP + dITP → ATP + dIDP | nucleus | 2.7.4.6 | NME1-NME2 or NME1 or NME2 | - Closed in the default model.
MAR07882 | ADP + GTP → ATP + GDP | nucleus | 2.7.4.6 | NME1-NME2 or NME1 or NME2 | - Closed in the default model.
MAR07883 | ADP + UTP ⇌ ATP + UDP | mitochondria | 2.7.4.6 | NME1-NME2 or NME3 or NME4 or NME5 or NME7 or AK9 or NME6 or NME1 or NME2 | -
MAR07886 | ADP + dTTP ⇌ ATP + dTDP | mitochondria | 2.7.4.6 | NME1-NME2 or NME3 or NME4 or NME5 or NME7 or AK9 or NME6 or NME1 or NME2 | -
MAR07887 | ADP + dTTP → ATP + dTDP | nucleus | 2.7.4.6 | NME1-NME2 or NME1 or NME2 | - Closed in the default model.
MAR07889 | ADP + dUTP → ATP + dUDP | nucleus | 2.7.4.6 | NME1-NME2 or NME1 or NME2 | - Closed in the default model.
MAR07890 | ADP + dCTP ⇌ ATP + dCDP | mitochondria | 2.7.4.6 | NME1-NME2 or NME3 or NME4 or NME5 or NME7 or AK9 or NME6 or NME1 or NME2 | -
MAR07893 | ADP + ITP → ATP + IDP | nucleus | 2.7.4.6 | NME1-NME2 or NME1 or NME2 | - Closed in the default model.
MAR08083 | cGMP + H2O → GMP + H+ | nucleus | 3.1.4.35 | PDE4A or PDE8A or PDE6C or PDE4C or PDE10A or PDE8B or PDE4D or PDE1A or PDE1B or PDE11A or PDE6A or PDE6B or IL18BP or PDE5A or PDE6H or PDE3B or PDE1C or PDE6D or PDE9A or PDE7B or PDE3A or PDE4B or PDE6G or PDE2A or PDE7A | - Closed in the default model.
MAR08085 | cGMP + H2O → GMP + H+ | Golgi apparatus | 3.1.4.17 | PDE4A or PDE8A or PDE6C or PDE4C or PDE10A or PDE8B or PDE4D or PDE1A or PDE1B or PDE11A or PDE6A or PDE6B or IL18BP or PDE5A or PDE6H or PDE3B or PDE1C or PDE6D or PDE9A or PDE7B or PDE3A or PDE4B or PDE6G or PDE2A or PDE7A | - Closed in the default model.
MAR08087 | cAMP + H2O → AMP + H+ | Golgi apparatus | 3.1.4.17 | PDE4A or PDE8A or PDE6C or PDE4C or PDE10A or PDE8B or PDE4D or PDE1A or PDE1B or PDE11A or PDE6A or PDE6B or IL18BP or PDE5A or PDE6H or PDE3B or PDE1C or PDE6D or PDE9A or PDE7B or PDE3A or PDE4B or PDE6G or PDE2A or PDE7A | - Closed in the default model.
MAR08443 | ADP-glucose + H2O → AMP + glucose-1-phosphate + 2 H+ | cytosol | 3.6.1.13 | NUDT5 or ADPRM or NUDT9 | - Closed in the default model.
MAR08444 | ADP-mannose + H2O → AMP + 2 H+ + mannose-1-phosphate | cytosol | 3.6.1.13 | NUDT5 or ADPRM or NUDT9 | - Closed in the default model.
MAR08445 | ATP + cytidine → ADP + CMP + H+ | mitochondria | - | UCK1 or UCK2 or UCKL1 | -
MAR08446 | cytidine + H2O → NH3 + uridine | nucleus | 3.5.4.5 | AICDA | - Closed in the default model.
MAR08461 | dCDP + GDP → dCMP + GTP | cytosol | 2.7.4.3 | AK5 | - Closed in the default model.
MAR08473 | deoxyadenosine + H2O → deoxyinosine + NH3 | extracellular | 3.5.4.4 | ADA | -
MAR08474 | ATP + 2 H2O → AMP + 2 H+ + 2 Pi | extracellular | 3.6.1.5, 3.6.1.6, 3.6.1.42 | ENTPD2 or ENTPD1 or ENTPD3 or CANT1 or ENTPD5 or ENTPD8 or ENTPD4 or ENTPD6 | - Closed in the default model.
MAR08477 | ADP + dCMP + H+ ⇌ ATP + deoxycytidine | mitochondria | - | DCK | -
MAR08482 | H+ + NADPH + oxidized thioredoxin → NADP+ + thioredoxin | mitochondria | 1.8.1.9 | TXNRD2 or TXNRD3 or TXNRD1 | - Closed in the default model.
MAR08483 | dUTP + H2O → dUMP + H+ + PPi | nucleus | 3.6.1.23 | DUT | -
MAR08485 | H2O + UDP → H+ + Pi + UMP | Golgi apparatus | 3.6.1.6 | CANT1 or ENTPD4 or ENTPD6 | -
MAR08486 | adenosine + Pi ⇌ adenine + ribose-1-phosphate | cytosol | 2.4.2.1 | PNP | -
MAR08487 | H2O + UMP → Pi + uridine | extracellular | 3.1.3.5 | NT5C3A or NT5E | - Closed in the default model.
MAR08488 | H2O + XTP → H+ + PPi + xanthosine-5-phosphate | cytosol | 3.6.1.19 | ITPA | -
MAR08489 | H2O + ITP → H+ + IMP + PPi | cytosol | 3.6.1.19 | ITPA | -
MAR04640 | ATP + dUMP → ADP + dUDP | mitochondria | 2.7.4.4, 2.7.4.9 | DTYMK | 13363863, 13363863
MAR06625 | ATP + deoxyuridine → ADP + dUMP + H+ | mitochondria | 2.7.1.21 | TK2 | - Closed in the default model.
MAR06626 | dUMP + H2O → deoxyuridine + Pi | mitochondria | 3.1.3.- | NT5C or NT5M | - Closed in the default model.

Genes: DUT, ITPA, CMPK1, DTYMK, ENTPD1, ENTPD3, ENTPD8, CMPK2, TK1, ADK, DCK, ENTPD2, DNM2, DNM1L, EEF1A2, DNM1, EFL1, EEF1A1, GFM2, EEF2, GFM1, CANT1, TUFM, ENTPD5, ENTPD4, ENTPD6, DNM3, UCK1, UCK2, UCKL1, PAPSS1, PAPSS2, TK2, DCTD, DCTPP1, DGUOK, ADA, UPP2, UPP1, GART, NT5C, NT5M, POLE4, POLE3, POLD1, POLD3, POLD2, POLD4, POLA2, POLA1, POLE2, POLE, REV3L, POLQ, POLB, POLI, RFC5, TENT4A, POLK, POLM, POLN, MYBBP1A, POLG, POLL, POLH, POLG2, POLR3G, POLR3GL, PAPOLA, PAPOLG, TENT2, PAPOLB, TUT7, TUT4, TUT1, POLR2J, POLR3B, POLR2B, POLR3E, POLR1H, POLR1A, POLR2E, POLRMT, POLR2F, POLR3H, POLR2C, POLR2I, MTPAP, POLR1B, POLR3F, POLR1E, POLR2D, POLR2K, POLR3A, POLR3K, POLR2H, POLR2G, POLR3D, POLR1C, POLR2L, POLR2A, POLR3C, POLR1D, RAD1, RAD9A, ATRIP, TREX2, TREX1, NT5C2, NT5C1A, NT5C3A, NT5E, NT5C3B, NT5C1B, NT5C1B-RDH14, AK5, AK3, NME1-NME2, NME3, NME4, NME5, NME7, NME6, NME1, NME2, AK9, PDE4A, PDE8A, PDE6C, PDE4C, PDE10A, PDE8B, PDE4D, PDE1A, PDE1B, PDE11A, PDE6A, PDE6B, IL18BP, PDE5A, PDE6H, PDE3B, PDE1C, PDE6D, PDE9A, PDE7B, PDE3A, PDE4B, PDE6G, PDE2A, PDE7A, NUDT5, ADPRM, NUDT9, AICDA, TXNRD2, TXNRD3, TXNRD1, PNP